Path2Models BMID000000141949: Butirosin and neomycin biosynthesis
Organism: Methanocaldococcus infernus (strain DSM 11812 / JCM 15783 / ME)
1 reaction and 2 genes.
The model assigns no subsystems; reactions are grouped by the KEGG pathway of their KEGG reaction, so a group may be only a fragment of its pathway. Arrows are two-way because the pipeline did not curate directions.

- 2 H(+) + flavin mononucleotide + NADPH <=> FMNH2 + NADP(+) in the intracellular. FMNH2:NADP+ oxidoreductase (EC 1.5.1.-, 1.5.1.29, 1.5.1.38, 1.5.1.39), encoded by MetaCyc_GHL3_201_MONOMER or MetaCyc_GHL3_836_MONOMER. KEGG R05706.

Genes: MetaCyc_GHL3_201_MONOMER, MetaCyc_GHL3_836_MONOMER